Inorganic Ion Transport and Metabolism in Coxiella like endosymbiont CRt
Subsystem of EMBL GEMs Coxiella like endosymbiont CRt, a genome-scale metabolic model of Coxiella like endosymbiont CRt. It holds 14 reactions and 5 genes.
The model file names no subsystems; reactions are grouped by the subsystem or pathway that their identifiers have in BiGG, VMH, KEGG or MetaCyc, so a group may be only a fragment of its pathway.

1. Iron (II) transport via ABC system (periplasm) (FE2abcpp)
   ATP [cytosol] + H2O [cytosol] + Fe2+ [periplasm] => ADP [cytosol] + Fe2+ [cytosol] + H+ [cytosol] + Phosphate [cytosol]
   Genes: WP_048874839.1

2. Hydrogen sulfide oxidation (H2SO)
   Hydrogen sulfide + 2 O2 => 2 H+ + Sulfate  (cytosol)

3. Potassium transport out via proton antiport (periplasm) (Kt3pp)
   Potassium [cytosol] + H+ [periplasm] => H+ [cytosol] + Potassium [periplasm]
   Genes: WP_048875480.1

4. Manganese (Mn+2) transport out via proton antiport (periplasm) (MN2t3pp)
   Mn2+ [cytosol] + H+ [periplasm] => H+ [cytosol] + Mn2+ [periplasm]
   Genes: WP_048875509.1

5. Sodium proton antiporter (H:NA is 2) (periplasm) (NAt3_2pp)
   Sodium [cytosol] + 2 H+ [periplasm] => 2 H+ [cytosol] + Sodium [periplasm]
   Genes: WP_048874917.1

6. Sodium transport out via proton antiport (cytoplasm to periplasm) (NAt3pp)
   Sodium [cytosol] + H+ [periplasm] => H+ [cytosol] + Sodium [periplasm]
   Genes: WP_048875128.1

7. Ammonia reversible transport (periplasm) (NH4tpp)
   Ammonium [periplasm] <=> Ammonium [cytosol]
   Genes: none (spontaneous)

8. Phosphate reversible transport via symport (periplasm) (PIt2rpp)
   H+ [periplasm] + Phosphate [periplasm] <=> H+ [cytosol] + Phosphate [cytosol]

9. Cobalt (Co+2) transport out via proton antiport (periplasm) (COBALT2t3pp)
   Co2+ [cytosol] + H+ [periplasm] => H+ [cytosol] + Co2+ [periplasm]
   Genes: WP_048875509.1

10. Cobalt transport in via permease (no H+) (COBALT2tpp)
   Co2+ [periplasm] => Co2+ [cytosol]

11. Nickle (Ni+2) transport out via proton antiport (periplasm) (NI2t3pp)
   Nickel [cytosol] + H+ [periplasm] => H+ [cytosol] + Nickel [periplasm]
   Genes: WP_048875509.1

12. Nickel (+2) transport in via permease (no H+) (NI2tpp)
   Nickel [periplasm] => Nickel [cytosol]

13. Zinc (Zn+2) transport out via proton antiport (periplasm) (ZN2t3pp)
   Zinc [cytosol] + H+ [periplasm] => H+ [cytosol] + Zinc [periplasm]
   Genes: WP_048875509.1

14. Zinc transport in via permease (no H+) (ZN2tpp)
   Zinc [periplasm] => Zinc [cytosol]